Reactions with no subsystem in an organism or community that the file does not name (part 1 of 2)
Subsystem of 2014_5_15_model (marichards/methanococcus), a genome-scale metabolic model of an organism or community that the file does not name. It holds 218 reactions and 99 genes.

- H + H2O + met-L-ala-L <=> L-Methionine + L-Alanine in the cytosol. aminopeptidase, encoded by mmp1204 or mmp1444.
- H2O + ala-L-Thr-L <=> L-Alanine + L-Threonine in the cytosol. aminopeptidase, encoded by mmp1204 or mmp1444.
- H2O + ala-L-glu-L <=> L-Alanine + L-Glutamate in the cytosol. aminopeptidase, encoded by mmp1204 or mmp1444.
- H2O + L-alanylglycine <=> L-Alanine + Glycine in the cytosol. aminopeptidase (EC 3.4.13.18), encoded by mmp1204 or mmp1444.
- H2O + gly-asp-L <=> L-Aspartate + Glycine in the cytosol. aminopeptidase (EC 3.4.13.18), encoded by mmp1204 or mmp1444.
- H2O + Gly-Cys <=> Glycine + L-Cysteine in the cytosol. Gly-Cys aminopeptidase (EC 3.4.11.2), encoded by mmp1204 or mmp1444.
- H2O + gly-asn-L <=> Glycine + L-Asparagine in the cytosol. aminopeptidase, encoded by mmp1204 or mmp1444.
- H2O + Gly-Leu <=> Glycine + L-Leucine in the cytosol. Gly-Leu aminopeptidase (EC 3.4.11.2), encoded by mmp1204 or mmp1444.
- H2O + Gly-Gln <=> Glycine + L-Glutamine in the cytosol. aminopeptidase (EC 3.4.13.18), encoded by mmp1204 or mmp1444.
- H2O + Gly-Phe <=> Glycine + L-Phenylalanine in the cytosol. Gly-Phe aminopeptidase (EC 3.4.11.2), encoded by mmp1204 or mmp1444.
- H2O + gly-glu-L <=> Glycine + L-Glutamate in the cytosol. aminopeptidase, encoded by mmp1204 or mmp1444.
- H2O + Gly-Tyr <=> Glycine + L-Tyrosine in the cytosol. Gly-Try aminopeptidase (EC 3.4.11.2), encoded by mmp1204 or mmp1444.
- H2O + Gly-Met <=> L-Methionine + Glycine in the cytosol. aminopeptidase (EC 3.4.13.18), encoded by mmp1204 or mmp1444.
- 2 H + Reduced thioredoxin + Phosphate + Glycine => Oxidized thioredoxin + H2O + NH3 + Acetylphosphate in the cytosol. acetyl-phosphate ammonia:thioredoxin disulfide (EC 1.21.4.2), no gene assigned.
- H2O + 2 ATP + 2 L-Glutamine + Hydrogenobyrinate <=> 2 ADP + PPi + 2 L-Glutamate + Hydrogenobyrinate_diamide in the cytosol. Hydrogenobyrinate  <=> Hydrogenobyrinate a,c diamide, encoded by mmp001478 or mmp001477 or mmp0028.
- 2-Oxoglutarate + 4-Hydroxy-L-glutamate <=> L-Glutamate + 4-Hydroxy-2-oxoglutarate in the cytosol. 4-Hydroxy-L-glutamate:2-oxoglutarate aminotransferase (EC 2.6.1.23), encoded by mmp1396 or mmp1216 or mmp1072.
- H2O + Ala-Gln <=> L-Alanine + L-Glutamine in the cytosol. aminopeptidase (EC 3.4.13.18), encoded by mmp1204 or mmp1444.
- H2O + ala-L-asp-L <=> L-Alanine + L-Aspartate in the cytosol. aminopeptidase (EC 3.4.13.18), encoded by mmp1204 or mmp1444.
- H2O + Ala-His <=> L-Alanine + L-Histidine in the cytosol. aminopeptidase (EC 3.4.13.18), encoded by mmp1204 or mmp1444.
- ATP + L-Aspartate + NH3 <=> PPi + AMP + L-Asparagine in the cytosol. Asparagine_biosynthesis_II, encoded by mmp0918.
- L-Cysteine + sulfoacetaldehyde => H2O + 2-(sulfomethyl)thiazolidine-4-carboxylate in the cytosol. CoM_5, no gene assigned.
- 2-(sulfomethyl)thiazolidine-4-carboxylate => sulfoethylcysteine in the cytosol. CoM_6, no gene assigned.
- H2O + sulfoethylcysteine => NH3 + CoM + Pyruvate in the cytosol. CoM_7, no gene assigned.
- H + CO2 + Acetyl-CoA + Reducedferredoxin <=> CoA + Oxidizedferredoxin + Pyruvate in the cytosol. rxn05938 (EC 1.2.7.1), encoded by mmp1504 or mmp1502 or mmp1505 or mmp1507 or mmp1503 or mmp1506.
- H2O + Oxidizedferredoxin + Formylmethanofuran <=> H + CO2 + Reducedferredoxin + Methanofuran in the cytosol. Formylmethanofuran:(NAD) oxidoreductase (EC 1.2.99.5), encoded by ((mmp1249 or mmp70) and mmp1247) or (mmp510 and mmp510 and (mmp511 or mmp512)) or ((mmp509 or mmp1248)).
- H + CO2 + Reducedferredoxin + Succinyl-CoA <=> CoA + 2-Oxoglutarate + Oxidizedferredoxin in the cytosol. 2-oxoglutarate synthase (rev) (EC 1.2.7.3), encoded by mmp1687 or (mmp1316 or mmp305) or (mmp306 or mmp3) or mmp1315.
- Oxidizedferredoxin + CoM-S-S-CoB + 2 H2 => 2 H + Reducedferredoxin + CoM + HTP in the cytosol. HdrABC, no gene assigned.
- 16 H2O [cytosol] + 16 ATP [cytosol] + 8 H [extracellular space] + 8 Reducedferredoxin [cytosol] + N2 [cytosol] <=> 6 H [cytosol] + 16 Phosphate [cytosol] + 16 ADP [cytosol] + 2 NH3 [cytosol] + 8 Oxidizedferredoxin [cytosol] + H2 [cytosol]. Nitrogen_fixation, encoded by mmp0853 or mmp0856 or mmp0857.
- ALCTT + TPP <=> Pyruvate + 2-Hydroxyethyl-ThPP in the cytosol. 2-Acetolactate pyruvate-lyase (carboxylating) (EC 2.2.1.6), encoded by mmp0651 and mmp0650.
- 2-Hydroxyethyl-ThPP + 2-Oxobutyrate <=> 2-Aceto-2-hydroxybutanoate + TPP in the cytosol. (S)-2-Aceto-2-hydroxybutanoate pyruvate-lyase (carboxylating) (EC 2.2.1.6), encoded by mmp0651 and mmp0650.
- CO2 + Pyruvate + SHCHC => H + 2-Oxoglutarate + Isochorismate in the cytosol. isochorismate:2-oxoglutarate:cyclodienyltransferase(decarboxylating, (EC 2.5.1.64, 4.1.1.71, 4.1.3.-), no gene assigned.
- CO2 + Acetyl-CoA + NADH <=> CoA + NAD + Pyruvate in the cytosol. EC_1.2.1, no gene assigned.
- ATP + AIR + H2CO3 => H + Phosphate + 5'-Phosphoribosyl-4-carboxy-5-aminoimidazole + ADP in the cytosol. NCAIR synthetase and NCAIR mutase, encoded by mmp0282.
- 1_2-diisohexadecanoyl-sn-glycerol_3-phosphate + CTP <=> CDP-1_2-diisohexadecanoylglycerol + PPi in the cytosol. isohexadecanoyl-phosphatidate cytidylyltransferase (EC 2.7.7.41), encoded by mmp1698.
- L-Serine + CDP-1_2-diisohexadecanoylglycerol => H + CMP + Diisohexadecanoylphosphatidylserine in the cytosol. isohexadecanoyl-CDPdiacylglycerol-serine O-phosphatidyltransferase (EC 2.7.8.8), encoded by mmp1171.
- NAD + TTP <=> NADP + dTDP in the cytosol. NAD kinase (dTTP) (EC 2.7.1.23), encoded by mmp1489.
- Myristoyllipoteichoic_acid_n=24__linked__unsubstituted + 24 UDP-N-acetylglucosamine <=> 24 UDP + Myristoyllipoteichoic_acid_n=24__linked__N-acetyl-D-glucosamine in the cytosol. myristoyl-lipoteichoic acid synthesis (n=24), linked, N-acetylglucosamine substituted (EC 2.7.8.-), encoded by mmp1423.
- H + CoA + ATP + fa3 => PPi + AMP + Iso C150 CoA C36H60N7O17P3S1 in the cytosol. FACOAL150(ISO) (EC 6.2.1.3), encoded by mmp0566.
- ATP + NH3 + Undecaprenyl-diphospho-N-acetylmuramoyl-N-acetylglucosamine-L-ala-D-glu-meso-2-6-diaminopimeloyl-D-ala-D-ala => H + Phosphate + ADP + Undecaprenyl-diphospho-N-acetylmuramoyl-N-acetylglucosamine-L-alanyl-D-glutaminyl-meso-2_6-diaminopimeloyl-D-alanyl-D-alanine in the cytosol. Undecaprenyl-diphospho-N-acetylmuramoyl-(N-acetylglucosamine)- (EC 6.3.1.2), encoded by mmp1206.
- => Protein_biosynthesis in the cytosol. Protein biosynthesis, encoded by mmp1060 and mmp326 and mmp946 and mmp575 and mmp397 and mmp1592 and mmp1255 and mmp1011 and mmp1026 and mmp1474 and mmp697 and mmp1510 and mmp263 and mmp1614 and mmp584 and mmp1496 and mmp414 and mmp1616.
- 24 UDP-N-acetylglucosamine + Anteisoheptadecanoyllipoteichoic_acid_n=24__linked__unsubstituted <=> 24 UDP + Anteisoheptadecanoyllipoteichoic_acid_n=24__linked__N-acetyl-D-glucosamine in the cytosol. anteisoheptadecanoyl-lipoteichoic acid synthesis (n=24), linked, N-acetylglucosamine substituted (EC 2.7.8.-), encoded by mmp1423.
- H + ALCTT => CO2 + ACTN in the cytosol. 2-Acetolactate carboxy-lyase (EC 4.1.1.5), encoded by mmp0613.
- => DNA_replication in the cytosol. DNA replication, encoded by (mmp0402 or mmp01397) and mmp01516 and mmp0594 and mmp0956 and mmp01286 and mmp0970.
- Ubiquinone-8 + FADH2 => FAD + Ubiquinol-8 in the cytosol. succinate dehyrdogenase, encoded by mmp1277 and mmp1067.
- CTP + 1_2-ditetradec-7-enoyl-sn-glycerol_3-phosphate <=> PPi + CDP-1_2-ditetradec-7-enoylglycerol in the cytosol. CDP-diacylglycerol synthetase (n-C14:1) (EC 2.7.7.41), encoded by mmp1698.
- L-Serine + CDP-1_2-ditetradec-7-enoylglycerol => H + CMP + phosphatidylserine_ditetradec-7-enoyl in the cytosol. Phosphatidylserine syntase (n-C14:1) (EC 2.7.8.8), encoded by mmp1171.
- ALCTT <=> 2-Oxo-3-hydroxyisovalerate in the cytosol. 2-Acetolactate methylmutase (EC 5.4.99.3), encoded by mmp0654.
- CTP + 1_2-dihexadecanoyl-sn-glycerol_3-phosphate <=> PPi + CDP-1_2-dihexadecanoylglycerol in the cytosol. CDP-diacylglycerol synthetase (n-C16:0) (EC 2.7.7.41), encoded by mmp1698.
- L-Serine + CDP-1_2-dihexadecanoylglycerol => H + CMP + phosphatidylserine_dihexadecanoyl in the cytosol. Phosphatidylserine syntase (n-C16:0) (EC 2.7.8.8), encoded by mmp1171.
- CTP + 1_2-dioctadec-11-enoyl-sn-glycerol_3-phosphate <=> PPi + CDP-1_2-dioctadec-11-enoylglycerol in the cytosol. CDP-diacylglycerol synthetase (n-C18:1) (EC 2.7.7.41), encoded by mmp1698.
- L-Serine + CDP-1_2-dioctadec-11-enoylglycerol => H + CMP + phosphatidylserine_dioctadec-11-enoyl in the cytosol. Phosphatidylserine syntase (n-C18:1) (EC 2.7.8.8), encoded by mmp1171.
- 24 UDP-N-acetylglucosamine + Isohexadecanoyllipoteichoic_acid_n=24__linked__unsubstituted <=> 24 UDP + Isohexadecanoyllipoteichoic_acid_n=24__linked__N-acetyl-D-glucosamine in the cytosol. isohexadecanoyl-lipoteichoic acid synthesis (n=24), linked, N-acetylglucosamine substituted (EC 2.7.8.-), encoded by mmp1423.
- 24 UDP-N-acetylglucosamine + Stearoyllipoteichoic_acid_n=24__linked__unsubstituted <=> 24 UDP + Stearoyllipoteichoic_acid_n=24__linked__N-acetyl-D-glucosamine in the cytosol. stearoyl-lipoteichoic acid synthesis (n=24), linked, N-acetylglucosamine substituted (EC 2.7.8.-), encoded by mmp1423.
- H + CoA + ATP + fa6 => PPi + AMP + Iso C160 CoA C37H62N7O17P3S1 in the cytosol. FACOAL160(ISO) (EC 6.2.1.3), encoded by mmp0566.
- NAD + Dihydrolipoamide <=> H + NADH + Lipoamide in the cytosol. Dihydrolipoamide:NAD+ oxidoreductase (EC 1.8.1.4), encoded by mmp1332.
- Reduced thioredoxin + H2O2 => Oxidized thioredoxin + 2 H2O in the cytosol. hydrogen peroxide reductase (thioredoxin) (EC 1.11.1.-), encoded by mmp01635 or mmp0958.
- CTP + 1_2-diisotetradecanoyl-sn-glycerol_3-phosphate <=> PPi + CDP-1_2-diisotetradecanoylglycerol in the cytosol. isotetradecanoyl-phosphatidate cytidylyltransferase (EC 2.7.7.41), encoded by mmp1698.
- L-Serine + CDP-1_2-diisotetradecanoylglycerol => H + CMP + Diisotetradecanoylphosphatidylserine in the cytosol. isotetradecanoyl-CDPdiacylglycerol-serine O-phosphatidyltransferase (EC 2.7.8.8), encoded by mmp1171.
- => RNA_transcription in the cytosol. RNA transcription, encoded by mmp01526 and mmp0323.
- H + CoA + ATP + fa11 => PPi + AMP + Iso C170 CoA C38H64N7O17P3S1 in the cytosol. FACOAL170(ISO) (EC 6.2.1.3), encoded by mmp0566.
- Iso C170 CoA C38H64N7O17P3S1 + 1-isoheptadecanoyl-sn-glycerol_3-phosphate => CoA + 1_2-diisoheptadecanoyl-sn-glycerol_3-phosphate in the cytosol. isoheptadecanoyl-1-acylglycerol-3-phosphate O-acyltransferase (EC 2.3.1.51), no gene assigned.
- CTP + 1_2-diisoheptadecanoyl-sn-glycerol_3-phosphate <=> PPi + CDP-1_2-diisoheptadecanoylglycerol in the cytosol. isoheptadecanoyl-phosphatidate cytidylyltransferase (EC 2.7.7.41), encoded by mmp1698.
- L-Serine + CDP-1_2-diisoheptadecanoylglycerol => H + CMP + Diisoheptadecanoylphosphatidylserine in the cytosol. isoheptadecanoyl-CDPdiacylglycerol-serine O-phosphatidyltransferase (EC 2.7.8.8), encoded by mmp1171.
- 2 H + Diisoheptadecanoylphosphatidylserine => CO2 + Diisoheptadecanoylphosphatidylethanolamine in the cytosol. isoheptadecanoyl-phosphatidylserine decarboxylase (EC 4.1.1.65), no gene assigned.
- CDP-1_2-diisoheptadecanoylglycerol + Glycerol-3-phosphate => CMP + Diisoheptadecanoylphosphatidylglycerophosphate in the cytosol. isoheptadecanoyl-CDPdiacylglycerol:sn-glycerol-3-phosphate 3-phosphatidyltransferase (EC 2.7.8.5), no gene assigned.
- H2O + Diisoheptadecanoylphosphatidylglycerophosphate => H + Phosphate + Diisoheptadecanoylphosphatidylglycerol in the cytosol. isoheptadecanoyl-Phosphatidylglycerophosphate phosphohydrolase (EC 3.1.3.27), encoded by mmp1631.
- 2 Diisoheptadecanoylphosphatidylglycerol => Glycerol + Isoheptadecanoylcardiolipin_B._subtilis in the cytosol. isoheptadecanoyl-cardiolipin synthase, no gene assigned.
- Iso C170 CoA C38H64N7O17P3S1 + Glycerol-3-phosphate => CoA + 1-isoheptadecanoyl-sn-glycerol_3-phosphate in the cytosol. isoheptadecanoyl-glycerol-3-phosphate O-acyltransferase (EC 2.3.1.15), no gene assigned.
- CTP + 1_2-ditetradecanoyl-sn-glycerol_3-phosphate <=> PPi + CDP-1_2-ditetradecanoylglycerol in the cytosol. CDP-diacylglycerol synthetase (n-C14:0) (EC 2.7.7.41), encoded by mmp1698.
- L-Serine + CDP-1_2-ditetradecanoylglycerol => H + CMP + phosphatidylserine_ditetradecanoyl in the cytosol. Phosphatidylserine syntase (n-C14:0) (EC 2.7.8.8), encoded by mmp1171.
- H + CoA + ATP + fa1 => PPi + AMP + Iso C140 CoA C35H58N7O17P3S1 in the cytosol. FACOAL140(ISO) (EC 6.2.1.3), encoded by mmp0566.
- H + CoA + ATP + fa4 => PPi + AMP + Anteiso C150 CoA C36H60N7O17P3S1 in the cytosol. FACOAL150(anteiso) (EC 6.2.1.3), encoded by mmp0566.
- CTP + 1_2-diisopentadecanoyl-sn-glycerol_3-phosphate <=> PPi + CDP-1_2-diisopentadecanoylglycerol in the cytosol. isopentadecanoyl-phosphatidate cytidylyltransferase (EC 2.7.7.41), encoded by mmp1698.
- L-Serine + CDP-1_2-diisopentadecanoylglycerol => H + CMP + Diisopentadecanoylphosphatidylserine in the cytosol. isopentadecanoyl-CDPdiacylglycerol-serine O-phosphatidyltransferase (EC 2.7.8.8), encoded by mmp1171.
- 24 UDP-N-acetylglucosamine + Palmitoyllipoteichoic_acid_n=24__linked__unsubstituted <=> 24 UDP + Palmitoyllipoteichoic_acid_n=24__linked__N-acetyl-D-glucosamine in the cytosol. palmitoyl-lipoteichoic acid synthesis (n=24), linked, N-acetylglucosamine substituted (EC 2.7.8.-), encoded by mmp1423.
- 24 UDP-N-acetylglucosamine + Isotetradecanoyllipoteichoic_acid_n=24__linked__unsubstituted <=> 24 UDP + Isotetradecanoyllipoteichoic_acid_n=24__linked__N-acetyl-D-glucosamine in the cytosol. isotetradecanoyl-lipoteichoic acid synthesis (n=24), linked, N-acetylglucosamine substituted (EC 2.7.8.-), encoded by mmp1423.
- H + CoA + ATP + fa12 => PPi + AMP + Anteiso C170 CoA C38H64N7O17P3S1 in the cytosol. FACOAL170(anteiso) (EC 6.2.1.3), encoded by mmp0566.
- Anteiso C170 CoA C38H64N7O17P3S1 + 1-anteisoheptadecanoyl-sn-glycerol_3-phosphate => CoA + 1_2-dianteisoheptadecanoyl-sn-glycerol_3-phosphate in the cytosol. anteisoheptadecanoyl-1-acylglycerol-3-phosphate O-acyltransferase (EC 2.3.1.51), no gene assigned.
- CTP + 1_2-dianteisoheptadecanoyl-sn-glycerol_3-phosphate <=> PPi + CDP-1_2-dianteisoheptadecanoylglycerol in the cytosol. anteisoheptadecanoyl-phosphatidate cytidylyltransferase (EC 2.7.7.41), encoded by mmp1698.
- L-Serine + CDP-1_2-dianteisoheptadecanoylglycerol => H + CMP + Dianteisoheptadecanoylphosphatidylserine in the cytosol. anteisoheptadecanoyl-CDPdiacylglycerol-serine O-phosphatidyltransferase (EC 2.7.8.8), encoded by mmp1171.
- 2 H + Dianteisoheptadecanoylphosphatidylserine => CO2 + Dianteisoheptadecanoylphosphatidylethanolamine in the cytosol. anteisoheptadecanoyl-phosphatidylserine decarboxylase (EC 4.1.1.65), no gene assigned.
- CDP-1_2-dianteisoheptadecanoylglycerol + Glycerol-3-phosphate => CMP + Dianteisoheptadecanoylphosphatidylglycerophosphate in the cytosol. anteisoheptadecanoyl-CDPdiacylglycerol:sn-glycerol-3-phosphate 3-phosphatidyltransferase (EC 2.7.8.5), no gene assigned.
- H2O + Dianteisoheptadecanoylphosphatidylglycerophosphate => H + Phosphate + Dianteisoheptadecanoylphosphatidylglycerol in the cytosol. anteisoheptadecanoyl-Phosphatidylglycerophosphate phosphohydrolase (EC 3.1.3.27), encoded by mmp1631.
- 2 Dianteisoheptadecanoylphosphatidylglycerol => Glycerol + Anteisoheptadecanoylcardiolipin_B._subtilis in the cytosol. anteisoheptadecanoyl-cardiolipin synthase, no gene assigned.
- Anteiso C170 CoA C38H64N7O17P3S1 + Glycerol-3-phosphate => CoA + 1-anteisoheptadecanoyl-sn-glycerol_3-phosphate in the cytosol. anteisoheptadecanoyl-glycerol-3-phosphate O-acyltransferase (EC 2.3.1.15), no gene assigned.
- 24 UDP-N-acetylglucosamine + Isoheptadecanoyllipoteichoic_acid_n=24__linked__unsubstituted <=> 24 UDP + Isoheptadecanoyllipoteichoic_acid_n=24__linked__N-acetyl-D-glucosamine in the cytosol. isoheptadecanoyl-lipoteichoic acid synthesis (n=24), linked, N-acetylglucosamine substituted (EC 2.7.8.-), encoded by mmp1423.
- ATP + NH3 + Undecaprenyl-diphospho-N-acetylmuramoyl-N-acetylglucosamine-L-alanyl-D-glutamyl-L-lysyl-D-alanyl-D-alanine => H + Phosphate + ADP + Undecaprenyl-diphospho-N-acetylmuramoyl-N-acetylglucosamine-L-alanyl-D-glutaminyl-L-lysyl-D-alanyl-D-alanine in the cytosol. Undecaprenyl-diphospho-N-acetylmuramoyl-(N-acetylglucosamine)- (EC 6.3.1.2), encoded by mmp1206.
- H + Phosphate + Glycogen <=> Glucose-1-phosphate + glycogenn-1 in the cytosol. cpd00155 phosphorylase, encoded by mmp1220.
- H2O + gly-pro-L => H + Glycine + L-Proline in the cytosol. aminopeptidase, encoded by mmp1204 or mmp1444.
- H2O + Ala-Leu => L-Alanine + L-Leucine in the cytosol. aminopeptidase (EC 3.4.13.18), encoded by mmp1204 or mmp1444.
- CTP + 1_2-didodecanoyl-sn-glycerol_3-phosphate <=> PPi + CDP-1_2-didodecanoylglycerol in the cytosol. CDP-diacylglycerol synthetase (n-C12:0) (EC 2.7.7.41), encoded by mmp1698.
- L-Serine + CDP-1_2-didodecanoylglycerol => H + CMP + phosphatidylserine_didodecanoyl in the cytosol. Phosphatidylserine syntase (n-C12:0) (EC 2.7.8.8), encoded by mmp1171.
- H + CoA + ATP + octadecenoate => PPi + AMP + Octadecenoyl-CoA in the cytosol. fatty-acid--CoA ligase (octadecenoate), encoded by mmp0566.
- 8 CoA + 8 H2O + 8 NAD + 7 O2 + Octadecenoyl-CoA => 8 H + 9 Acetyl-CoA + 8 NADH + 7 H2O2 in the cytosol. Fatty acid oxidation (double bond on odd num. carbon), peroxisomal, no gene assigned.
- 17 H + Acetyl-CoA + 12 NADPH + 6 Malonyl-CoA => 6 CO2 + 7 CoA + 5 H2O + 12 NADP + Myristic_acid in the cytosol. b-ketoacyl synthetase (n-C14:0), no gene assigned.
- 3 H + 2 NADPH + Myristic_acid + Malonyl-CoA => CO2 + CoA + H2O + 2 NADP + Palmitate in the cytosol. fatty acid synthase (n-C16:0), no gene assigned.
- 3 H + 2 NADPH + Palmitate + Malonyl-CoA => CO2 + CoA + H2O + 2 NADP + Octadecanoate (n-C18:0) in the cytosol. fatty acid synthase (n-C18:0), no gene assigned.
- H + Octadecanoate (n-C18:0) + Glycerol-3-phosphate => H2O + 2-octadecanoyl-sn-glycerol_3-phosphate in the cytosol. Lysophospholipase L2 (2-acylglycerophosphotidate, n-C18:0) (EC 3.1.1.5), no gene assigned.
- H + Octadecanoate (n-C18:0) + 2-octadecanoyl-sn-glycerol_3-phosphate => H2O + 1_2-dioctadecanoyl-sn-glycerol_3-phosphate in the cytosol. Phospholipase A1 (phosphatidate, n-C18:0) (periplasm) (EC 3.1.1.32), encoded by mmp0276.
- CTP + 1_2-dioctadecanoyl-sn-glycerol_3-phosphate <=> PPi + CDP-1_2-dioctadecanoylglycerol in the cytosol. CDP-diacylglycerol synthetase (n-C18:0) (EC 2.7.7.41), encoded by mmp1698.
- L-Serine + CDP-1_2-dioctadecanoylglycerol => H + CMP + phosphatidylserine_dioctadecanoyl in the cytosol. Phosphatidylserine syntase (n-C18:0) (EC 2.7.8.8), encoded by mmp1171.
- 2 H + phosphatidylserine_dioctadecanoyl => CO2 + phosphatidylethanolamine_dioctadecanoyl in the cytosol. Phosphatidylserine decarboxylase (n-C18:0) (EC 4.1.1.65), no gene assigned.
- CDP-1_2-dioctadecanoylglycerol + Glycerol-3-phosphate => CMP + Phosphatidylglycerophosphate_dioctadecanoyl in the cytosol. Phosphatidylglycerol synthase (n-C18:0) (EC 2.7.8.5), no gene assigned.
- H2O + Phosphatidylglycerophosphate_dioctadecanoyl => H + Phosphate + Phosphatidylglycerol_dioctadecanoyl in the cytosol. phosphatidylglycerol phosphate phosphatase (n-C18:0) (EC 3.1.3.27), encoded by mmp1631.
- 2 Phosphatidylglycerol_dioctadecanoyl => Glycerol + Stearoylcardiolipin_B._subtilis in the cytosol. stearoyl-cardiolipin synthase, no gene assigned.
- CO2 + CoA + H2O + 2 NADP + Myristic_acid => 3 H + 2 NADPH + ddca + Malonyl-CoA in the cytosol. fatty acid synthase (n-C14:0), no gene assigned.
- H + ATP + ACP + ddca => PPi + AMP + Dodecanoyl-ACP in the cytosol. acyl-[acyl-carrier-protein] synthetase  (n-C12:0) (EC 6.2.1.20), no gene assigned.
- 2 H + NADPH + Malonyl-acyl-carrierprotein- + Dodecanoyl-ACP => CO2 + NADP + ACP + HMA in the cytosol. 3-hydroxy-myristoyl-ACP synthesis, no gene assigned.
- 7 CO2 + 8 H2O + 16 NADP + 7 ACP + Octadecanoyl-ACP => 23 H + 16 NADPH + 7 Malonyl-acyl-carrierprotein- + Acetoacetyl-ACP in the cytosol. C180SN, no gene assigned.
- H + 5-methyl-hexanoyl-ACP + Malonyl-acyl-carrierprotein- => CO2 + ACP + 7-methyl-3-oxo-octanoyl-ACP in the cytosol. 5-methyl-hexanoyl-ACP:malonyl-[acyl-carrier-protein] C-acyltransferase (decarboxylating) (EC 2.3.1.0), encoded by mmp1211.